Glycine, serine, alanine, and threonine metabolism in Porphyromonas asaccharolytica DSM 20707
Subsystem of EMBL GEMs Porphyromonas asaccharolytica DSM 20707, a genome-scale metabolic model of Porphyromonas asaccharolytica DSM 20707. It holds 3 reactions and 2 genes.
The model file names no subsystems; reactions are grouped by the subsystem or pathway that their identifiers have in BiGG, VMH, KEGG or MetaCyc, so a group may be only a fragment of its pathway.

1. Glycine C acetyltransferase  irreversible (GLYATi), EC 2.3.1.37
   L-2-Amino-3-oxobutanoate + CoA -> Acetyl-CoA + Glycine  (cytosol)
   Genes: kbl [WP_004331072_1]

2. L-allo-Threonine Aldolase (THRA2i), EC 4.1.2.5
   L-Allo-threonine -> Acetaldehyde + Glycine  (cytosol)
   Genes: glyA [WP_004331089_1]

3. Threonine aldolase (THRAi), EC 4.1.2.5
   L-Threonine -> Acetaldehyde + Glycine  (cytosol)
   Genes: glyA [WP_004331089_1]

Genes: kbl, glyA